# Cardiolipin Biosynthesis CL(20:3(11Z,14Z,17Z)/16:1(9Z)/14:0/22:6(4Z,7Z,10Z,13Z,16Z,19Z)) (SMP0236208)

Organism: Homo sapiens
Category: Metabolite Pathway / Metabolic

## Summary
Cardiolipin (CL) is an important component of the inner mitochondrial membrane where it constitutes about 20% of the total lipid composition. It is essential for the optimal function of numerous enzymes that are involved in mitochondrial energy metabolism (Wikipedia). Cardiolipin biosynthesis occurs mainly in the mitochondria, but there also exists an alternative synthesis route for CDP-diacylglycerol that takes place in the endoplasmic reticulum. This second route may supplement this pathway. All membrane-localized enzymes are coloured dark green in the image. First, dihydroxyacetone phosphate (or glycerone phosphate) from glycolysis is used by the cytosolic enzyme glycerol-3-phosphate dehydrogenase [NAD(+)] to synthesize sn-glycerol 3-phosphate. Second, the mitochondrial outer membrane enzyme glycerol-3-phosphate acyltransferase esterifies an acyl-group to the sn-1 position of sn-glycerol 3-phosphate to form 1-acyl-sn-glycerol 3-phosphate (lysophosphatidic acid or LPA). Third, the enzyme 1-acyl-sn-glycerol-3-phosphate acyltransferase converts LPA into phosphatidic acid (PA or 1,2-diacyl-sn-glycerol 3-phosphate) by esterifying an acyl-group to the sn-2 position of the glycerol backbone. PA is then transferred to the inner mitochondrial membrane to continue cardiolipin synthesis. Fourth, magnesium-dependent phosphatidate cytidylyltransferase catalyzes the conversion of PA into CDP-diacylglycerol. Fifth, CDP-diacylglycerol--glycerol-3-phosphate 3-phosphatidyltransferase synthesizes phosphatidylglycerophosphate (PGP). Sixth, phosphatidylglycerophosphatase and protein-tyrosine phosphatase dephosphorylates PGP to form phosphatidylglycerol (PG). Last, cardiolipin synthase catalyzes the synthesis of cardiolipin by transferring a phosphatidyl group from a second CDP-diacylglycerol to PG. It requires a divalent metal cation cofactor.

## Reactions among these elements
1. Dihydroxyacetone phosphate + NADH => Glycerol 3-phosphate + NAD; enzyme: Glycerol-3-phosphate dehydrogenase [NAD(+)], cytoplasmic (GPD1)

## Proteins
Glycerol-3-phosphate dehydrogenase [NAD(+)], cytoplasmic (GPD1, P21695); 1-Acyl-sn-glycerol-3-phosphate acyltransferase epsilon (AGPAT5, Q9NUQ2); Phosphatidate cytidylyltransferase 2 (CDS2, O95674); CDP-diacylglycerol--glycerol-3-phosphate 3-phosphatidyltransferase, mitochondrial (PGS1, Q32NB8); Phosphatidylglycerophosphatase and protein-tyrosine phosphatase 1 (PTPMT1, Q8WUK0); Cardiolipin synthase (CRLS1, Q9UJA2); Glycerol-3-phosphate acyltransferase

## Genes in the diagram
GPAM

## Metabolites
Coenzyme A; Cytidine monophosphate; Cytidine triphosphate; Dihydroxyacetone phosphate; Eicosatrienoyl-CoA; Glycerol 3-phosphate; Hydrogen Ion; NAD; NADH; Palmitoleyl-CoA; PG(16:0/16:0); Phosphate; Pyrophosphate; Water

## References
PMID 16678169, PMID 21173190, PMID 22409430, PMID 18238778, PMID 16460752, PMID 24549054, PMID 7772607, PMID 14702039, PMID 17974005